One subsystem of SRR9219827.asm1 (Gibbons-Lab/2021_microbiome_course_data), a genome-scale metabolic model of an organism or community that the file does not name: 10 reactions and 1 gene.
The model file names no subsystems; reactions are grouped by the subsystem or pathway that their identifiers have in BiGG, VMH, KEGG or MetaCyc, so a group may be only a fragment of its pathway.

1. TNT nitroreductase 4 Hydroxylamino 2 6 dinitrotoluene
   H+ + 2 NADPH + 2 4 6 Trinitrotoluene -> 4 Hydroxylamino 2 6 dinitrotoluene + H2O + 2 NADP+  (cytosol)
   Genes: k141_19_53

2. 2 4 6 dinitrotoluene meisenheimer dihydrideTNT derived hydroxylamines condensation
   4 Hydroxylamino 2 6 dinitrotoluene + 2 4 6 trinitrotoluene Meisenheimer dihydride complex -> N N bis 3 5 dinitrotolyl amine + H2O + Nitrite  (cytosol)
   Genes: none (spontaneous)

3. N N bis 3 5 dinitrotolyl  amine extrusion pump
   N N bis 3 5 dinitrotolyl amine [cytosol] + H+ [periplasm] -> N N bis 3 5 dinitrotolyl amine [extracellular space] + H+ [cytosol]

4. TNT nitroreductase 4 Hydroxylamino 2 6 dinitrotoluene
   H+ + 2 NADH + 2 4 6 Trinitrotoluene -> 4 Hydroxylamino 2 6 dinitrotoluene + H2O + 2 NAD+  (cytosol)
   Genes: k141_19_53

5. TNT nitroreductase 2 Hydroxylamino 4 6 dinitrotoluene
   H+ + 2 NADPH + 2 4 6 Trinitrotoluene -> 2 Hydroxylamino 4 6 dinitrotoluene + H2O + 2 NADP+  (cytosol)
   Genes: k141_19_53

6. 2 4 6 dinitrotoluene meisenheimer dihydrideTNT derived hydroxylamines condensation
   2 Hydroxylamino 4 6 dinitrotoluene + 2 4 6 trinitrotoluene Meisenheimer dihydride complex -> N 2 methyl 3 5 dinitrophenyl 4 methyl 3 5 dinitroaniline + H2O + Nitrite  (cytosol)
   Genes: none (spontaneous)

7. N  2 methyl 3 5 dinitrophenyl  4 methyl 3 5 dinitroaniline extrusion pump
   N 2 methyl 3 5 dinitrophenyl 4 methyl 3 5 dinitroaniline [cytosol] + H+ [periplasm] -> N 2 methyl 3 5 dinitrophenyl 4 methyl 3 5 dinitroaniline [extracellular space] + H+ [cytosol]

8. TNT nitroreductase 2 Hydroxylamino 4 6 dinitrotoluene
   H+ + 2 NADH + 2 4 6 Trinitrotoluene -> 2 Hydroxylamino 4 6 dinitrotoluene + H2O + 2 NAD+  (cytosol)
   Genes: k141_19_53

9. TNT nitroreductase Meisenheimer monohydride complex forming
   H+ + NADPH + 2 2 4 6 Trinitrotoluene -> NADP+ + 2 2 4 6 Trinitrotoluene Meisenheimer monohydride complex  (cytosol)
   Genes: k141_19_53

10. TNT nitroreductase Meisenheimer dihydride complex forming
   H+ + NADPH + 2 2 4 6 Trinitrotoluene Meisenheimer monohydride complex -> NADP+ + 2 2 4 6 trinitrotoluene Meisenheimer dihydride complex  (cytosol)
   Genes: k141_19_53

Subsystem: Xenobiotic tolerance